Transport, Outer Membrane in Gilliamella apicola
Subsystem of Gilliamella_apicola_wkB1GF (mSoraya/microbial_interactions), a genome-scale metabolic model of Gilliamella apicola. It holds 21 reactions and 11 genes.
The model file names no subsystems; reactions are grouped by the subsystem or pathway that their identifiers have in BiGG, VMH, KEGG or MetaCyc, so a group may be only a fragment of its pathway.

- 4-Hydroxybenzoate [extracellular space] <=> 4-Hydroxybenzoate [periplasm]. 4-Hydroxybenzoate transport (extracellular), encoded by GAPWK_RS14310.
- N-Acetylneuraminate [extracellular space] <=> N-Acetylneuraminate [periplasm]. N-acetylneuraminate transport via diffusion (extracellular to periplasm), encoded by GAPWK_RS10770 or GAPWK_RS10775.
- Arsenate [extracellular space] <=> Arsenate [periplasm]. Arsenate transporter (extracellular to periplasm), encoded by GAPWK_RS14310.
- Benzoate [extracellular space] <=> Benzoate [periplasm]. Benzoate transport via diffusion (extracellular to periplasm), encoded by GAPWK_RS14310.
- Chloramphenicol [periplasm] + H+ [periplasm] => H+ [cytosol] + Chloramphenicol [extracellular space]. Chloramphenicol transport via TolC system, encoded by GAPWK_RS09520 and GAPWK_RS09525 and tolC.
- Doxorubicin [periplasm] + H+ [periplasm] => H+ [cytosol] + Doxorubicin [extracellular space]. Doxorubicin transport via TolC system, encoded by GAPWK_RS09520 and GAPWK_RS09525 and tolC.
- Fe-enterobactin [extracellular space] + H+ [periplasm] => H+ [cytosol] + Fe-enterobactin [periplasm]. Fe-enterobactin transport via ton system (extracellular), encoded by WP_025315214.1 and tolR and tolQ and WP_080692506.1.
- Fusidic acid [periplasm] + H+ [periplasm] => H+ [cytosol] + Fusidic acid [extracellular space]. Fusidic acid transport via TolC system, encoded by GAPWK_RS09520 and GAPWK_RS09525 and tolC.
- Guanine [extracellular space] <=> Guanine [periplasm]. Guanine transport via diffusion (extracellular to periplasm), encoded by GAPWK_RS14310.
- 4-Hydroxyphenylacetate [extracellular space] <=> 4-Hydroxyphenylacetate [periplasm]. 4-hydroxyphenylacetate transport via diffusion (extracellular to periplasm), encoded by GAPWK_RS10770 or GAPWK_RS10775.
- Maltose [extracellular space] => Maltose [periplasm]. MaltoseMaltotriose transport via diffusion (extracellular to periplasm) irreversible, no gene assigned.
- H+ [periplasm] + Minocycline [periplasm] => H+ [cytosol] + Minocycline [extracellular space]. Minocycline transport via TolC system, encoded by GAPWK_RS09520 and GAPWK_RS09525 and tolC.
- Oxalate [extracellular space] <=> Oxalate [periplasm]. Oxalate:Formate antiporter (extracellular to periplasm), encoded by GAPWK_RS14310.
- Protoheme [periplasm] => Protoheme [extracellular space]. Protoheme transport irreversible out via diffusion (periplasm to extracellular), no gene assigned.
- H+ [periplasm] + Salmochelin-S4-Fe-III [extracellular space] => H+ [cytosol] + Salmochelin-S4-Fe-III [periplasm]. Salmochelin S4 Fe III transport via ton system extracellular, encoded by (WP_025315214.1 and tolR and tolQ and WP_080692506.1) or (GAPWK_RS08305 and tolR and tolQ and WP_080692506.1).
- Toluene [extracellular space] <=> Toluene [periplasm]. Toluene  outer membrane porin transport, encoded by GAPWK_RS14310.
- H+ [periplasm] + Tetracycline [periplasm] => H+ [cytosol] + Tetracycline [extracellular space]. Tetracycline transport via TolC system, encoded by GAPWK_RS09520 and GAPWK_RS09525 and tolC.
- Novobiocin [extracellular space] <=> Novobiocin [periplasm]. Novobiocin transport via diffusion (extracellular to periplasm), spontaneous (no gene).
- H+ [periplasm] + Novobiocin [periplasm] => H+ [cytosol] + Novobiocin [extracellular space]. Novobiocin transport via TolC system, encoded by GAPWK_RS09520 and GAPWK_RS09525 and tolC.
- Rifampin [extracellular space] <=> Rifampin [periplasm]. Rifampin transport via diffusion (extracellular to periplasm), spontaneous (no gene).
- H+ [periplasm] + Rifampin [periplasm] => H+ [cytosol] + Rifampin [extracellular space]. Rifampin transport via TolC system, encoded by GAPWK_RS09520 and GAPWK_RS09525 and tolC.

Genes: GAPWK_RS14310, GAPWK_RS10770, GAPWK_RS10775, GAPWK_RS09520, GAPWK_RS09525, tolC, WP_025315214.1, tolR, tolQ, WP_080692506.1, GAPWK_RS08305